Pathway: Fatty acid metabolism - Mycobacteroides stephanolepidis
KEGG pathway mste01212
Organism: Mycobacteroides stephanolepidis (Prokaryotes > Bacteria > Actinomycetota > Mycobacteroides)
Genes are placed on KEGG's reference pathway by orthology. The organism may not use every step.
Class: Pathway map

## Fatty acid biosynthesis, elongation (module M00083, complete in this genome)
(1) Acetyl-[acyl-carrier protein] + Malonyl-[acyl-carrier protein] => Acetoacetyl-[acp]. Acetyl-[acyl-carrier protein] + Malonyl-[acyl-carrier protein] <=> Acetoacetyl-[acp] + CO2 + Acyl-carrier protein (R04355, EC 2.3.1.-). Catalysed by fatty acid synthase, bacteria type: MSTE_01495.
(2) Acetoacetyl-[acp] => (3R)-3-Hydroxybutanoyl-[acyl-carrier protein]. (3R)-3-Hydroxybutanoyl-[acyl-carrier protein] + NADP+ <=> Acetoacetyl-[acp] + NADPH + H+ (R04533, EC 1.1.1.100, 2.3.1.-). Catalysed by 3-oxoacyl-[acyl-carrier protein] reductase: MSTE_00761, MSTE_01176, MSTE_01547, fabG (MSTE_01962), MSTE_04619; fatty acid synthase, bacteria type: MSTE_01495.
(3) (3R)-3-Hydroxybutanoyl-[acyl-carrier protein] => But-2-enoyl-[acyl-carrier protein]. (3R)-3-Hydroxybutanoyl-[acyl-carrier protein] <=> But-2-enoyl-[acyl-carrier protein] + H2O (R04428, EC 2.3.1.-). Catalysed by fatty acid synthase, bacteria type: MSTE_01495.
(4) But-2-enoyl-[acyl-carrier protein] => Butyryl-[acp]. Butyryl-[acp] + NAD+ <=> But-2-enoyl-[acyl-carrier protein] + NADH + H+ (R04429, EC 1.3.1.9, 2.3.1.-). Catalysed by enoyl-[acyl-carrier protein] reductase II: MSTE_04167; fatty acid synthase, bacteria type: MSTE_01495.
(5) Butyryl-[acp] + Malonyl-[acyl-carrier protein] => 3-Oxohexanoyl-[acp]. Butyryl-[acp] + Malonyl-[acyl-carrier protein] <=> 3-Oxohexanoyl-[acp] + CO2 + Acyl-carrier protein (R04952, EC 2.3.1.-). Catalysed by fatty acid synthase, bacteria type: MSTE_01495.
(6) 3-Oxohexanoyl-[acp] => (3R)-3-Hydroxyhexanoyl-[acyl-carrier protein]. (3R)-3-Hydroxyhexanoyl-[acyl-carrier protein] + NADP+ <=> 3-Oxohexanoyl-[acp] + NADPH + H+ (R04953, EC 1.1.1.100, 2.3.1.-). Catalysed by 3-oxoacyl-[acyl-carrier protein] reductase: MSTE_00761, MSTE_01176, MSTE_01547, fabG, MSTE_04619; fatty acid synthase, bacteria type: MSTE_01495.
(7) (3R)-3-Hydroxyhexanoyl-[acyl-carrier protein] => trans-Hex-2-enoyl-[acp]. (3R)-3-Hydroxyhexanoyl-[acyl-carrier protein] <=> trans-Hex-2-enoyl-[acp] + H2O (R04954, EC 2.3.1.-). Catalysed by fatty acid synthase, bacteria type: MSTE_01495.
(8) trans-Hex-2-enoyl-[acp] => Hexanoyl-[acp]. Hexanoyl-[acp] + NAD+ <=> trans-Hex-2-enoyl-[acp] + NADH + H+ (R04955, EC 1.3.1.9, 2.3.1.-). Catalysed by enoyl-[acyl-carrier protein] reductase II: MSTE_04167; fatty acid synthase, bacteria type: MSTE_01495.
(9) Hexanoyl-[acp] + Malonyl-[acyl-carrier protein] => 3-Oxooctanoyl-[acp]. Hexanoyl-[acp] + Malonyl-[acyl-carrier protein] <=> 3-Oxooctanoyl-[acp] + CO2 + Acyl-carrier protein (R04957, EC 2.3.1.-). Catalysed by fatty acid synthase, bacteria type: MSTE_01495.
(10) 3-Oxooctanoyl-[acp] => (3R)-3-Hydroxyoctanoyl-[acyl-carrier protein]. (3R)-3-Hydroxyoctanoyl-[acyl-carrier protein] + NADP+ <=> 3-Oxooctanoyl-[acp] + NADPH + H+ (R04536, EC 1.1.1.100, 2.3.1.-). Catalysed by 3-oxoacyl-[acyl-carrier protein] reductase: MSTE_00761, MSTE_01176, MSTE_01547, fabG, MSTE_04619; fatty acid synthase, bacteria type: MSTE_01495.
(11) (3R)-3-Hydroxyoctanoyl-[acyl-carrier protein] => trans-Oct-2-enoyl-[acp]. (3R)-3-Hydroxyoctanoyl-[acyl-carrier protein] <=> trans-Oct-2-enoyl-[acp] + H2O (R04537, EC 2.3.1.-). Catalysed by fatty acid synthase, bacteria type: MSTE_01495.
(12) trans-Oct-2-enoyl-[acp] => Octanoyl-[acp]. Octanoyl-[acp] + NAD+ <=> trans-Oct-2-enoyl-[acp] + NADH + H+ (R04958, EC 1.3.1.9, 2.3.1.-). Catalysed by enoyl-[acyl-carrier protein] reductase II: MSTE_04167; fatty acid synthase, bacteria type: MSTE_01495.
(13) Octanoyl-[acp] + Malonyl-[acyl-carrier protein] => 3-Oxodecanoyl-[acp]. Octanoyl-[acp] + Malonyl-[acyl-carrier protein] <=> 3-Oxodecanoyl-[acp] + CO2 + Acyl-carrier protein (R04960, EC 2.3.1.-). Catalysed by fatty acid synthase, bacteria type: MSTE_01495.
(14) 3-Oxodecanoyl-[acp] => (3R)-3-Hydroxydecanoyl-[acyl-carrier protein]. (3R)-3-Hydroxydecanoyl-[acyl-carrier protein] + NADP+ <=> 3-Oxodecanoyl-[acp] + NADPH (R04534, EC 1.1.1.100, 2.3.1.-). Catalysed by 3-oxoacyl-[acyl-carrier protein] reductase: MSTE_00761, MSTE_01176, MSTE_01547, fabG, MSTE_04619; fatty acid synthase, bacteria type: MSTE_01495.
(15) (3R)-3-Hydroxydecanoyl-[acyl-carrier protein] => trans-Dec-2-enoyl-[acp]. (3R)-3-Hydroxydecanoyl-[acyl-carrier protein] <=> trans-Dec-2-enoyl-[acp] + H2O (R04535, EC 2.3.1.-). Catalysed by fatty acid synthase, bacteria type: MSTE_01495.
(16) trans-Dec-2-enoyl-[acp] => Decanoyl-[acp]. Decanoyl-[acp] + NAD+ <=> trans-Dec-2-enoyl-[acp] + NADH + H+ (R04961, EC 1.3.1.9, 2.3.1.-). Catalysed by enoyl-[acyl-carrier protein] reductase II: MSTE_04167; fatty acid synthase, bacteria type: MSTE_01495.
(17) Decanoyl-[acp] + Malonyl-[acyl-carrier protein] => 3-Oxododecanoyl-[acp]. Decanoyl-[acp] + Malonyl-[acyl-carrier protein] <=> 3-Oxododecanoyl-[acp] + CO2 + Acyl-carrier protein (R04963, EC 2.3.1.-). Catalysed by fatty acid synthase, bacteria type: MSTE_01495.
(18) 3-Oxododecanoyl-[acp] => (3R)-3-Hydroxydodecanoyl-[acyl-carrier protein]. (3R)-3-Hydroxydodecanoyl-[acyl-carrier protein] + NADP+ <=> 3-Oxododecanoyl-[acp] + NADPH + H+ (R04964, EC 1.1.1.100, 2.3.1.-). Catalysed by 3-oxoacyl-[acyl-carrier protein] reductase: MSTE_00761, MSTE_01176, MSTE_01547, fabG, MSTE_04619; fatty acid synthase, bacteria type: MSTE_01495.
(19) (3R)-3-Hydroxydodecanoyl-[acyl-carrier protein] => trans-Dodec-2-enoyl-[acp]. (3R)-3-Hydroxydodecanoyl-[acyl-carrier protein] <=> trans-Dodec-2-enoyl-[acp] + H2O (R04965, EC 2.3.1.-). Catalysed by fatty acid synthase, bacteria type: MSTE_01495.
(20) trans-Dodec-2-enoyl-[acp] => Dodecanoyl-[acyl-carrier protein]. Dodecanoyl-[acyl-carrier protein] + NAD+ <=> trans-Dodec-2-enoyl-[acp] + NADH + H+ (R04724, EC 1.3.1.9, 2.3.1.-). Catalysed by enoyl-[acyl-carrier protein] reductase II: MSTE_04167; fatty acid synthase, bacteria type: MSTE_01495.
(21) Dodecanoyl-[acyl-carrier protein] + Malonyl-[acyl-carrier protein] => 3-Oxotetradecanoyl-[acp]. Dodecanoyl-[acyl-carrier protein] + Malonyl-[acyl-carrier protein] <=> 3-Oxotetradecanoyl-[acp] + CO2 + Acyl-carrier protein (R04726, EC 2.3.1.-). Catalysed by fatty acid synthase, bacteria type: MSTE_01495.
(22) 3-Oxotetradecanoyl-[acp] => (3R)-3-Hydroxytetradecanoyl-[acyl-carrier protein]. (3R)-3-Hydroxytetradecanoyl-[acyl-carrier protein] + NADP+ <=> 3-Oxotetradecanoyl-[acp] + NADPH + H+ (R04566, EC 1.1.1.100, 2.3.1.-). Catalysed by 3-oxoacyl-[acyl-carrier protein] reductase: MSTE_00761, MSTE_01176, MSTE_01547, fabG, MSTE_04619; fatty acid synthase, bacteria type: MSTE_01495.
(23) (3R)-3-Hydroxytetradecanoyl-[acyl-carrier protein] => trans-Tetradec-2-enoyl-[acp]. (3R)-3-Hydroxytetradecanoyl-[acyl-carrier protein] <=> trans-Tetradec-2-enoyl-[acp] + H2O (R04568, EC 2.3.1.-). Catalysed by fatty acid synthase, bacteria type: MSTE_01495.
(24) trans-Tetradec-2-enoyl-[acp] => Tetradecanoyl-[acp]. Tetradecanoyl-[acp] + NAD+ <=> trans-Tetradec-2-enoyl-[acp] + NADH + H+ (R04966, EC 1.3.1.9, 2.3.1.-). Catalysed by enoyl-[acyl-carrier protein] reductase II: MSTE_04167; fatty acid synthase, bacteria type: MSTE_01495.
(25) Tetradecanoyl-[acp] + Malonyl-[acyl-carrier protein] => 3-Oxohexadecanoyl-[acp]. Tetradecanoyl-[acp] + Malonyl-[acyl-carrier protein] <=> 3-Oxohexadecanoyl-[acp] + CO2 + Acyl-carrier protein (R04968, EC 2.3.1.-). Catalysed by fatty acid synthase, bacteria type: MSTE_01495.
(26) 3-Oxohexadecanoyl-[acp] => (3R)-3-Hydroxypalmitoyl-[acyl-carrier protein]. (3R)-3-Hydroxypalmitoyl-[acyl-carrier protein] + NADP+ <=> 3-Oxohexadecanoyl-[acp] + NADPH + H+ (R04543, EC 1.1.1.100, 2.3.1.-). Catalysed by 3-oxoacyl-[acyl-carrier protein] reductase: MSTE_00761, MSTE_01176, MSTE_01547, fabG, MSTE_04619; fatty acid synthase, bacteria type: MSTE_01495.
(27) (3R)-3-Hydroxypalmitoyl-[acyl-carrier protein] => trans-Hexadec-2-enoyl-[acp]. (3R)-3-Hydroxypalmitoyl-[acyl-carrier protein] <=> trans-Hexadec-2-enoyl-[acp] + H2O (R04544, EC 2.3.1.-). Catalysed by fatty acid synthase, bacteria type: MSTE_01495.
(28) trans-Hexadec-2-enoyl-[acp] => Hexadecanoyl-[acp]. Hexadecanoyl-[acp] + NAD+ <=> trans-Hexadec-2-enoyl-[acp] + NADH + H+ (R04969, EC 1.3.1.9, 2.3.1.-). Catalysed by enoyl-[acyl-carrier protein] reductase II: MSTE_04167; fatty acid synthase, bacteria type: MSTE_01495.

## beta-Oxidation (module M00087, complete in this genome)
(1) Palmitoyl-CoA => trans-Hexadec-2-enoyl-CoA. Palmitoyl-CoA + FAD <=> trans-Hexadec-2-enoyl-CoA + FADH2 (R01279, EC 1.3.3.6, 1.3.8.7, 1.3.8.8). Catalysed by acyl-CoA oxidase: MSTE_03719; acyl-CoA dehydrogenase: MSTE_00229, MSTE_00286, MSTE_01045, MSTE_01784, MSTE_02644, MSTE_03628, MSTE_03634, MSTE_03771, MSTE_04977, MSTE_04994; long-chain-acyl-CoA dehydrogenase: acd (MSTE_01961), MSTE_03007.
(2) trans-Hexadec-2-enoyl-CoA <=> (S)-3-Hydroxyhexadecanoyl-CoA. (S)-3-Hydroxyhexadecanoyl-CoA <=> trans-Hexadec-2-enoyl-CoA + H2O (R04738, EC 4.2.1.17). Catalysed by enoyl-CoA hydratase: MSTE_01153, MSTE_02678, MSTE_03362; 3-hydroxyacyl-CoA dehydrogenase / enoyl-CoA hydratase / 3-hydroxybutyryl-CoA epimerase: MSTE_00783.
(3) (S)-3-Hydroxyhexadecanoyl-CoA <=> 3-Oxopalmitoyl-CoA. (S)-3-Hydroxyhexadecanoyl-CoA + NAD+ <=> 3-Oxopalmitoyl-CoA + NADH + H+ (R04737, EC 1.1.1.35). Catalysed by 3-hydroxyacyl-CoA dehydrogenase / enoyl-CoA hydratase / 3-hydroxybutyryl-CoA epimerase: MSTE_00783.
(4) 3-Oxopalmitoyl-CoA <=> Tetradecanoyl-CoA + Acetyl-CoA. Tetradecanoyl-CoA + Acetyl-CoA <=> CoA + 3-Oxopalmitoyl-CoA (R03991, EC 2.3.1.16). Catalysed by acetyl-CoA acyltransferase: MSTE_00558, MSTE_00571, MSTE_00339, MSTE_00944, MSTE_01785, MSTE_03485, MSTE_03523.
(5) Tetradecanoyl-CoA => trans-Tetradec-2-enoyl-CoA. Tetradecanoyl-CoA + FAD <=> trans-Tetradec-2-enoyl-CoA + FADH2 (R03990, EC 1.3.3.6, 1.3.8.7, 1.3.8.8). Catalysed by acyl-CoA oxidase: MSTE_03719; acyl-CoA dehydrogenase: MSTE_00229, MSTE_00286, MSTE_01045, MSTE_01784, MSTE_02644, MSTE_03628, MSTE_03634, MSTE_03771, MSTE_04977, MSTE_04994; long-chain-acyl-CoA dehydrogenase: acd, MSTE_03007.
(6) trans-Tetradec-2-enoyl-CoA <=> (S)-3-Hydroxytetradecanoyl-CoA. (S)-3-Hydroxytetradecanoyl-CoA <=> trans-Tetradec-2-enoyl-CoA + H2O (R04740, EC 4.2.1.17). Catalysed by enoyl-CoA hydratase: MSTE_01153, MSTE_02678, MSTE_03362; 3-hydroxyacyl-CoA dehydrogenase / enoyl-CoA hydratase / 3-hydroxybutyryl-CoA epimerase: MSTE_00783.
(7) (S)-3-Hydroxytetradecanoyl-CoA <=> 3-Oxotetradecanoyl-CoA. (S)-3-Hydroxytetradecanoyl-CoA + NAD+ <=> 3-Oxotetradecanoyl-CoA + NADH (R04739, EC 1.1.1.35). Catalysed by 3-hydroxyacyl-CoA dehydrogenase / enoyl-CoA hydratase / 3-hydroxybutyryl-CoA epimerase: MSTE_00783.
(8) 3-Oxotetradecanoyl-CoA <=> Lauroyl-CoA + Acetyl-CoA. Lauroyl-CoA + Acetyl-CoA <=> CoA + 3-Oxotetradecanoyl-CoA (R03858, EC 2.3.1.16). Catalysed by acetyl-CoA acyltransferase: MSTE_00558, MSTE_00571, MSTE_00339, MSTE_00944, MSTE_01785, MSTE_03485, MSTE_03523.
(9) Lauroyl-CoA => 2-trans-Dodecenoyl-CoA. Lauroyl-CoA + FAD <=> 2-trans-Dodecenoyl-CoA + FADH2 (R03857, EC 1.3.3.6, 1.3.8.7, 1.3.8.8). Catalysed by acyl-CoA oxidase: MSTE_03719; acyl-CoA dehydrogenase: MSTE_00229, MSTE_00286, MSTE_01045, MSTE_01784, MSTE_02644, MSTE_03628, MSTE_03634, MSTE_03771, MSTE_04977, MSTE_04994; long-chain-acyl-CoA dehydrogenase: acd, MSTE_03007.
(10) 2-trans-Dodecenoyl-CoA <=> (S)-3-Hydroxydodecanoyl-CoA. (S)-3-Hydroxydodecanoyl-CoA <=> 2-trans-Dodecenoyl-CoA + H2O (R04170, EC 4.2.1.17). Catalysed by enoyl-CoA hydratase: MSTE_01153, MSTE_02678, MSTE_03362; 3-hydroxyacyl-CoA dehydrogenase / enoyl-CoA hydratase / 3-hydroxybutyryl-CoA epimerase: MSTE_00783.
(11) (S)-3-Hydroxydodecanoyl-CoA <=> 3-Oxododecanoyl-CoA. (S)-3-Hydroxydodecanoyl-CoA + NAD+ <=> 3-Oxododecanoyl-CoA + NADH + H+ (R04741, EC 1.1.1.35). Catalysed by 3-hydroxyacyl-CoA dehydrogenase / enoyl-CoA hydratase / 3-hydroxybutyryl-CoA epimerase: MSTE_00783.
(12) 3-Oxododecanoyl-CoA <=> Decanoyl-CoA + Acetyl-CoA. Decanoyl-CoA + Acetyl-CoA <=> CoA + 3-Oxododecanoyl-CoA (R04742, EC 2.3.1.16). Catalysed by acetyl-CoA acyltransferase: MSTE_00558, MSTE_00571, MSTE_00339, MSTE_00944, MSTE_01785, MSTE_03485, MSTE_03523.
(13) Decanoyl-CoA => trans-Dec-2-enoyl-CoA. Decanoyl-CoA + FAD <=> trans-Dec-2-enoyl-CoA + FADH2 (R04754, EC 1.3.3.6, 1.3.8.7, 1.3.8.8). Catalysed by acyl-CoA oxidase: MSTE_03719; acyl-CoA dehydrogenase: MSTE_00229, MSTE_00286, MSTE_01045, MSTE_01784, MSTE_02644, MSTE_03628, MSTE_03634, MSTE_03771, MSTE_04977, MSTE_04994; long-chain-acyl-CoA dehydrogenase: acd, MSTE_03007.
(14) trans-Dec-2-enoyl-CoA <=> (S)-Hydroxydecanoyl-CoA. (S)-Hydroxydecanoyl-CoA <=> trans-Dec-2-enoyl-CoA + H2O (R04744, EC 4.2.1.17). Catalysed by enoyl-CoA hydratase: MSTE_01153, MSTE_02678, MSTE_03362; 3-hydroxyacyl-CoA dehydrogenase / enoyl-CoA hydratase / 3-hydroxybutyryl-CoA epimerase: MSTE_00783.
(15) (S)-Hydroxydecanoyl-CoA <=> 3-Oxodecanoyl-CoA. Reaction R04743. No gene is listed for this step.
(16) 3-Oxodecanoyl-CoA <=> Octanoyl-CoA + Acetyl-CoA. Octanoyl-CoA + Acetyl-CoA <=> CoA + 3-Oxodecanoyl-CoA (R03778, EC 2.3.1.16). Catalysed by acetyl-CoA acyltransferase: MSTE_00558, MSTE_00571, MSTE_00339, MSTE_00944, MSTE_01785, MSTE_03485, MSTE_03523.
(17) Octanoyl-CoA => trans-Oct-2-enoyl-CoA. Octanoyl-CoA + FAD <=> trans-Oct-2-enoyl-CoA + FADH2 (R03777, EC 1.3.3.6, 1.3.8.7, 1.3.8.8). Catalysed by acyl-CoA oxidase: MSTE_03719; acyl-CoA dehydrogenase: MSTE_00229, MSTE_00286, MSTE_01045, MSTE_01784, MSTE_02644, MSTE_03628, MSTE_03634, MSTE_03771, MSTE_04977, MSTE_04994; long-chain-acyl-CoA dehydrogenase: acd, MSTE_03007.
(18) trans-Oct-2-enoyl-CoA <=> (S)-3-Hydroxyoctanoyl-CoA. (S)-3-Hydroxyoctanoyl-CoA <=> trans-Oct-2-enoyl-CoA + H2O (R04746, EC 4.2.1.17). Catalysed by enoyl-CoA hydratase: MSTE_01153, MSTE_02678, MSTE_03362; 3-hydroxyacyl-CoA dehydrogenase / enoyl-CoA hydratase / 3-hydroxybutyryl-CoA epimerase: MSTE_00783.
(19) (S)-3-Hydroxyoctanoyl-CoA <=> 3-Oxooctanoyl-CoA. (S)-3-Hydroxyoctanoyl-CoA + NAD+ <=> 3-Oxooctanoyl-CoA + NADH + H+ (R04745, EC 1.1.1.35). Catalysed by 3-hydroxyacyl-CoA dehydrogenase / enoyl-CoA hydratase / 3-hydroxybutyryl-CoA epimerase: MSTE_00783.
(20) 3-Oxooctanoyl-CoA <=> Hexanoyl-CoA + Acetyl-CoA. Hexanoyl-CoA + Acetyl-CoA <=> CoA + 3-Oxooctanoyl-CoA (R04747, EC 2.3.1.16). Catalysed by acetyl-CoA acyltransferase: MSTE_00558, MSTE_00571, MSTE_00339, MSTE_00944, MSTE_01785, MSTE_03485, MSTE_03523.
(21) Hexanoyl-CoA => trans-Hex-2-enoyl-CoA. Hexanoyl-CoA + FAD <=> trans-Hex-2-enoyl-CoA + FADH2 (R04751, EC 1.3.3.6, 1.3.8.7, 1.3.8.8). Catalysed by acyl-CoA oxidase: MSTE_03719; acyl-CoA dehydrogenase: MSTE_00229, MSTE_00286, MSTE_01045, MSTE_01784, MSTE_02644, MSTE_03628, MSTE_03634, MSTE_03771, MSTE_04977, MSTE_04994; long-chain-acyl-CoA dehydrogenase: acd, MSTE_03007.
(22) trans-Hex-2-enoyl-CoA <=> (S)-Hydroxyhexanoyl-CoA. (S)-Hydroxyhexanoyl-CoA <=> trans-Hex-2-enoyl-CoA + H2O (R04749, EC 4.2.1.17). Catalysed by enoyl-CoA hydratase: MSTE_01153, MSTE_02678, MSTE_03362; 3-hydroxyacyl-CoA dehydrogenase / enoyl-CoA hydratase / 3-hydroxybutyryl-CoA epimerase: MSTE_00783.
(23) (S)-Hydroxyhexanoyl-CoA <=> 3-Oxohexanoyl-CoA. (S)-Hydroxyhexanoyl-CoA + NAD+ <=> 3-Oxohexanoyl-CoA + NADH + H+ (R04748, EC 1.1.1.35). Catalysed by 3-hydroxyacyl-CoA dehydrogenase / enoyl-CoA hydratase / 3-hydroxybutyryl-CoA epimerase: MSTE_00783.
(24) 3-Oxohexanoyl-CoA <=> Butanoyl-CoA + Acetyl-CoA. Acetyl-CoA + Butanoyl-CoA <=> CoA + 3-Oxohexanoyl-CoA (R01177, EC 2.3.1.16, 2.3.1.9). Catalysed by acetyl-CoA C-acetyltransferase: MSTE_00558, MSTE_00571, MSTE_00768, MSTE_00782, MSTE_01160, MSTE_01439, MSTE_03168, MSTE_03976, MSTE_04344, MSTE_04618; acetyl-CoA acyltransferase: MSTE_00558, MSTE_00571, MSTE_00339, MSTE_00944, MSTE_01785, MSTE_03485, MSTE_03523.
(25) Butanoyl-CoA <=> Crotonoyl-CoA. Butanoyl-CoA + FAD <=> FADH2 + Crotonoyl-CoA (R01175, EC 1.3.3.6, 1.3.8.7). Catalysed by acyl-CoA oxidase: MSTE_03719; acyl-CoA dehydrogenase: MSTE_00229, MSTE_00286, MSTE_01045, MSTE_01784, MSTE_02644, MSTE_03628, MSTE_03634, MSTE_03771, MSTE_04977, MSTE_04994.
(26) Crotonoyl-CoA <=> (S)-3-Hydroxybutanoyl-CoA. (S)-3-Hydroxybutanoyl-CoA <=> Crotonoyl-CoA + H2O (R03026, EC 4.2.1.17). Catalysed by enoyl-CoA hydratase: MSTE_01153, MSTE_02678, MSTE_03362; 3-hydroxyacyl-CoA dehydrogenase / enoyl-CoA hydratase / 3-hydroxybutyryl-CoA epimerase: MSTE_00783.
(27) (S)-3-Hydroxybutanoyl-CoA <=> Acetoacetyl-CoA. (S)-3-Hydroxybutanoyl-CoA + NAD+ <=> Acetoacetyl-CoA + NADH + H+ (R01975, EC 1.1.1.35). Catalysed by 3-hydroxyacyl-CoA dehydrogenase / enoyl-CoA hydratase / 3-hydroxybutyryl-CoA epimerase: MSTE_00783.
(28) Acetoacetyl-CoA <=> Acetyl-CoA. 2 Acetyl-CoA <=> CoA + Acetoacetyl-CoA (R00238, EC 2.3.1.16, 2.3.1.9). Catalysed by acetyl-CoA C-acetyltransferase: MSTE_00558, MSTE_00571, MSTE_00768, MSTE_00782, MSTE_01160, MSTE_01439, MSTE_03168, MSTE_03976, MSTE_04344, MSTE_04618; acetyl-CoA acyltransferase: MSTE_00558, MSTE_00571, MSTE_00339, MSTE_00944, MSTE_01785, MSTE_03485, MSTE_03523.

## Fatty acid biosynthesis, initiation (module M00082, complete in this genome)
(1) Acetyl-CoA => Malonyl-CoA. ATP + Acetyl-CoA + HCO3- <=> ADP + Orthophosphate + Malonyl-CoA (R00742, EC 6.4.1.2). Catalysed by acetyl-CoA carboxylase biotin carboxyl carrier protein: MSTE_03698; acetyl-CoA/propionyl-CoA/long-chain acyl-CoA carboxylase, biotin carboxylase, biotin carboxyl carrier protein: MSTE_03786; acetyl-CoA/propionyl-CoA carboxylase carboxyl transferase subunit: MSTE_01794.
(2) Malonyl-CoA => Malonyl-[acyl-carrier protein]. Malonyl-CoA + Acyl-carrier protein <=> CoA + Malonyl-[acyl-carrier protein] (R01626, EC 2.3.1.39, 2.3.1.-). Catalysed by [acyl-carrier-protein] S-malonyltransferase: MSTE_01797; fatty acid synthase, bacteria type: MSTE_01495.
(3) From the substrate of step 1: Acetyl-CoA => Acetyl-[acyl-carrier protein]. Acetyl-CoA + Acyl-carrier protein <=> CoA + Acetyl-[acyl-carrier protein] (R01624, EC 2.3.1.-). Catalysed by fatty acid synthase, bacteria type: MSTE_01495.
(4) Acetyl-[acyl-carrier protein] + Malonyl-[acyl-carrier protein] => Acetoacetyl-[acp]. Reaction R04355 (MSTE_01495), as in step 1 of module M00083.
Alternative to steps 3-4: Acetyl-CoA + Malonyl-[acyl-carrier protein] => Acetoacetyl-[acp]. Acetyl-CoA + Malonyl-[acyl-carrier protein] <=> Acetoacetyl-[acp] + CoA + CO2 (R10707, EC 2.3.1.180). Catalysed by 3-oxoacyl-[acyl-carrier-protein] synthase III: MSTE_02106.

## Further reactions
(6Z,9Z,12Z,15Z,18Z,21Z)-Tetracosahexaenoyl-CoA => (2E,6Z,9Z,12Z,15Z,18Z,21Z)-Tetracosaheptaenoyl-CoA. (6Z,9Z,12Z,15Z,18Z,21Z)-Tetracosahexaenoyl-CoA + Oxygen <=> (2E,6Z,9Z,12Z,15Z,18Z,21Z)-Tetracosaheptaenoyl-CoA + Hydrogen peroxide (R07934, EC 1.3.3.6). Catalysed by acyl-CoA oxidase: MSTE_03719.
(6Z,9Z,12Z,15Z,18Z)-Tetracosapentaenoyl-CoA => (2E,6Z,9Z,12Z,15Z,18Z)-Tetracosahexaenoyl-CoA. (6Z,9Z,12Z,15Z,18Z)-Tetracosapentaenoyl-CoA + Oxygen <=> (2E,6Z,9Z,12Z,15Z,18Z)-Tetracosahexaenoyl-CoA + Hydrogen peroxide (R07950, EC 1.3.3.6). Catalysed by acyl-CoA oxidase: MSTE_03719.
Hexadecanoic acid => Palmitoyl-CoA. ATP + Hexadecanoic acid + CoA <=> AMP + Palmitoyl-CoA + Diphosphate (R01280, EC 6.2.1.3). Catalysed by long-chain-fatty-acid---CoA ligase: MSTE_01915.
Hexadecanoyl-[acp] => 3-Oxostearoyl-[acp]. Hexadecanoyl-[acp] + Malonyl-[acyl-carrier protein] <=> 3-Oxostearoyl-[acp] + Acyl-carrier protein + CO2 (R07762, EC 2.3.1.-). Catalysed by fatty acid synthase, bacteria type: MSTE_01495.
3-Oxostearoyl-[acp] => (3R)-3-Hydroxyoctadecanoyl-[acyl-carrier protein]. 3-Oxostearoyl-[acp] + NADPH + H+ <=> (3R)-3-Hydroxyoctadecanoyl-[acyl-carrier protein] + NADP+ (R07763, EC 1.1.1.100, 2.3.1.-). Catalysed by 3-oxoacyl-[acyl-carrier protein] reductase: MSTE_00761, MSTE_01176, MSTE_01547, fabG, MSTE_04619; fatty acid synthase, bacteria type: MSTE_01495.
(3R)-3-Hydroxyoctadecanoyl-[acyl-carrier protein] => (2E)-Octadecenoyl-[acp]. (3R)-3-Hydroxyoctadecanoyl-[acyl-carrier protein] <=> (2E)-Octadecenoyl-[acp] + H2O (R07764, EC 2.3.1.-). Catalysed by fatty acid synthase, bacteria type: MSTE_01495.
(2E)-Octadecenoyl-[acp] => Octadecanoyl-[acyl-carrier protein]. (2E)-Octadecenoyl-[acp] + NADH + H+ <=> Octadecanoyl-[acyl-carrier protein] + NAD+ (R07765, EC 1.3.1.9, 2.3.1.-). Catalysed by enoyl-[acyl-carrier protein] reductase II: MSTE_04167; fatty acid synthase, bacteria type: MSTE_01495.
Links Octadecanoyl-[acyl-carrier protein] and Oleoyl-[acyl-carrier protein]. Octadecanoyl-[acyl-carrier protein] + 2 Reduced ferredoxin + Oxygen + 2 H+ <=> Oleoyl-[acyl-carrier protein] + 2 Oxidized ferredoxin + 2 H2O (R03370, EC 1.14.19.2). Catalysed by acyl-[acyl-carrier protein] desaturase: MSTE_00713, MSTE_02092, MSTE_02465, MSTE_03320, MSTE_04568; acyl-[acyl-carrier protein] desaturase: MSTE_01205.
Hexadecanoyl-[acp] => Palmitoyl-CoA. Hexadecanoyl-[acp] + CoA <=> Palmitoyl-CoA + Acyl-carrier protein (R10700, EC 2.3.1.-). Catalysed by fatty acid synthase, bacteria type: MSTE_01495.
Links Stearoyl-CoA and Oleoyl-CoA. Stearoyl-CoA + NADPH + H+ + Oxygen <=> Oleoyl-CoA + NADP+ + 2 H2O (R12048, EC 1.14.19.-). Catalysed by NADPH-dependent stearoyl-CoA 9-desaturase: MSTE_00518, desA3 (MSTE_00935), MSTE_01587, MSTE_02083, MSTE_03707; stearoyl-CoA 9-desaturase NADPH oxidoreductase: MSTE_00517, MSTE_01588, MSTE_03708.

## Modules complete in this genome
beta-Oxidation, acyl-CoA synthesis (M00086)
Fatty acid biosynthesis, initiation (M00082)
Fatty acid biosynthesis, elongation (M00083)
beta-Oxidation (M00087)
